Nucleotide sugar metabolism in Enterococcus faecalis JH1
Subsystem of AGORA2 Enterococcus faecalis JH1, a genome-scale metabolic model of Enterococcus faecalis JH1, version 2.01. It holds 5 reactions and 10 genes.

1. CDP-3,6-dideoxy-D-glucose 2-epimerase (DDOGE)
   CDP-3,6-dideoxy-D-glucose ⇌ CDP-3,6-dideoxy-D-mannose  (cytosol)
   Genes: WP_002402063.1 or EFIG_RS06520

2. Glucose-1-Phosphate Thymidylyltransferase (G1PTT), EC 2.7.7.24
   dTTP + D-Glucose 1-phosphate + H+ → dTDP-glucose(2-) + Diphosphate  (cytosol)
   Genes: WP_002364387.1 or EFIG_RS16825

3. DTDPglucose 4, 6-Dehydratase (TDPGDH), EC 4.2.1.46
   dTDP-glucose(2-) → dTDP-4-dehydro-6-deoxy-alpha-D-glucose(2-) + H2O  (cytosol)
   Genes: EFIG_RS16815 or WP_002356894.1

4. ADP:D-ribose-5-phosphate adenylyltransferase (R5PAT)
   ADP + H+ + alpha-D-Ribose 5-phosphate ⇌ ADPribose + phosphate  (cytosol)
   Genes: WP_002356917.1 or EFIG_RS16720

5. ATP:D-ribose-5-phosphate 1-phosphotransferase (R5PPT)
   ATP + alpha-D-Ribose 5-phosphate ⇌ ADP + H+ + D-Ribose 1,5-bisphosphate  (cytosol)
   Genes: WP_002356618.1 or EFIG_RS17970

Genes: WP_002402063.1, EFIG_RS06520, WP_002364387.1, EFIG_RS16825, WP_002356917.1, EFIG_RS16720, WP_002356618.1, EFIG_RS17970, EFIG_RS16815, WP_002356894.1